Exchange and demand reactions in Staphylococcus aureus subsp. aureus ST772-MRSA-V
Subsystem of 1343064.4 (emmamglass/PATHGENN), a genome-scale metabolic model of Staphylococcus aureus subsp. aureus ST772-MRSA-V. It holds 50 reactions.

Boundary reactions, extracellular, both ways: L-Leucine; L-Valine; Oxaloacetate; PAN; L-Phenylalanine; Cl-; Deoxyguanosine; Nitrate; Citrate; L-Methionine; Phosphate; Fe2+; L-Tryptophan; K+; Ca2+; Pyridoxol; Mn2+; Riboflavin; Trithionate; Deoxycytidine; Folate; L-Proline; Thiamin; Citrulline; Na+; BIOT; Mg; Deoxyadenosine; L-Tyrosine; Nicotinamide; Co2+; H+; Nitrite; H2O; Ubiquinol-8; L-Alanine; L-Arginine; L-Asparagine; L-Aspartate; L-Cysteine; L-Glutamine; L-Glutamate; Glycine; L-Histidine; L-Isoleucine; L-Lysine; L-Serine; L-Threonine; D-Glucose.

Boundary reactions, cytosol, leaves the system: Biomass.